1953021.0 (lanl/friendlyNets): Riboflavin metabolism
Organism: Selenomonadaceae bacterium UBA2829
10 reactions and 5 genes.
The model file names no subsystems; reactions are grouped by the subsystem or pathway that their identifiers have in BiGG, VMH, KEGG or MetaCyc, so a group may be only a fragment of its pathway.

1. D-ribulose 5-phosphate formate-lyase (L-3,4-dihydroxybutan-2-one 4-phosphate-forming), EC 4.1.99.12
   D-Ribulose5-phosphate → Formate + 3-4-dihydroxy-2-butanone4-phosphate + H+  (cytosol)
   Genes: MCR5834763.1

2. 5-amino-6-(D-ribitylamino)uracil butanedionetransferase, EC 2.5.1.78
   4--1-D-Ribitylamino-5-aminouracil + 3-4-dihydroxy-2-butanone4-phosphate → 6-7-Dimethyl-8--1-D-ribityllumazine + 2 H2O + Phosphate + H+  (cytosol)
   Genes: MCR5834764.1

3. 6,7-Dimethyl-8-(1-D-ribityl)lumazine:6,7-dimethyl-8-(1-D-ribityl)lumazine 2,3-butanediyltransferase, EC 2.5.1.9
   H+ + 2 6-7-Dimethyl-8--1-D-ribityllumazine → Riboflavin + 4--1-D-Ribitylamino-5-aminouracil  (cytosol)
   Genes: MCR5834762.1

4. ATP:riboflavin 5'-phosphotransferase, EC 2.7.1.26
   Riboflavin + ATP → FMN + ADP + H+  (cytosol)
   Genes: MCR5833144.1

5. ATP:FMN adenylyltransferase, EC 2.7.7.2
   ATP + FMN → PPi + FAD  (cytosol)
   Genes: MCR5833144.1

6. GTP 7,8-8,9-dihydrolase (diphosphate-forming), EC 3.5.4.25
   GTP + 3 H2O → 2,5-Diamino-6-(5'-phosphoribosylamino)-4-pyrimidineone + PPi + Formate + 3 H+  (cytosol)
   Genes: MCR5834763.1

7. 2,5-Diamino-6-hydroxy-4-(5-phosphoribosylamino)-pyrimidine 2-aminohydrolase, EC 3.5.4.26
   H2O + H+ + 2,5-Diamino-6-(5'-phosphoribosylamino)-4-pyrimidineone → 5-Amino-6--5-phosphoribosylaminouracil + NH3  (cytosol)
   Genes: MCR5834760.1

8. 5-amino-6-(5-phosphoribitylamino)uracil:NADP+ 1'-oxidoreductase, EC 1.1.1.193
   5-Amino-6--5-phosphoribitylaminouracil + NADP ⇌ NADPH + H+ + 5-Amino-6--5-phosphoribosylaminouracil  (cytosol)
   Genes: MCR5834760.1

9. 2,5-diamino-6-ribitylamino-4(3H)-pyrimidinone 5'-phosphate deaminase, EC 3.5.4.-
   2,5-diamino-6-ribitylamino-4(3H)-pyrimidinone 5'-phosphate + H2O + H+ → NH3 + 5-Amino-6--5-phosphoribitylaminouracil  (cytosol)
   Genes: MCR5834760.1

10. pyrimidine phosphatase, EC 3.1.3.-, 3.1.3.104
   H2O + 5-Amino-6--5-phosphoribitylaminouracil → Phosphate + 4--1-D-Ribitylamino-5-aminouracil  (cytosol)